One subsystem of AGORA 1.03 Ochrobactrum anthropi ATCC 49188, a genome-scale metabolic model of Ochrobactrum anthropi ATCC 49188: 28 reactions and 42 genes.

1. alcohol dehydrogenase (ethanol), EC 1.1.1.1, 1.1.1.71
   ethanol + NAD+ ⇌ acetaldehyde + H+ + NADH  (cytosol)
   Genes: (g.1468.peg.3879 or g.1468.peg.1889 or g.1468.peg.2300 or g.1468.peg.4507 or g.1468.peg.2014 or g.1468.peg.3294) or (g.1468.peg.1889 or g.1468.peg.2300 or g.1468.peg.3879 or g.1468.peg.3294 or g.1468.peg.4507 or g.1468.peg.2014)

2. Aldehyde Dehydrogenase (Acetaldehyde, NAD), EC 1.2.1.3, 1.2.1.5
   acetaldehyde + H2O + NAD+ → acetate + 2 H+ + NADH  (cytosol)
   Genes: g.1468.peg.683 or g.1468.peg.563 or g.1468.peg.2391 or g.1468.peg.4475 or g.1468.peg.2499 or g.1468.peg.2430

3. Acetyl Coenzyme A Synthetase, EC 6.2.1.1
   acetate + ATP + CoA → Acetyl-CoA + AMP + Diphosphate  (cytosol)
   Genes: g.1468.peg.3640 or g.1468.peg.176 or g.1468.peg.582

4. pyruvate dehydrogenase (dihydrolipoamide) reversible, EC 2.3.1.12, 2.3.1.168
   S-Acetyldihydrolipoamide + CoA ⇌ Acetyl-CoA + dihydrolipoamide  (cytosol)
   Genes: g.1468.peg.1051 or g.1468.peg.3286

5. pyruvate dehydrogenase (dihydrolipoamide dehydrogenase)
   dihydrolipoamide + NAD+ → H+ + lipoamide + NADH  (cytosol)
   Genes: g.1468.peg.3220 or g.1468.peg.5006 or g.1468.peg.1286

6. pyruvate dehydrogenase (lipoamide), EC 1.2.4.1
   H+ + lipoamide + pyruvate → S-Acetyldihydrolipoamide + CO2  (cytosol)

7. aldehyde dehydrogenase D glyceraldehyde NAD
   D-Glyceraldehyde + H2O + NAD+ → D-glycerate + 2 H+ + NADH  (cytosol)
   Genes: g.1468.peg.683 or g.1468.peg.2430 or g.1468.peg.2499 or g.1468.peg.2391 or g.1468.peg.563 or g.1468.peg.4475

8. Enolase, EC 4.2.1.11
   D-Glycerate 2-phosphate ⇌ H2O + Phosphoenolpyruvate  (cytosol)
   Genes: 439375.7.peg.2162 or 439375.7.peg.4764

9. Pyruvate Kinase, EC 2.7.1.40
   ADP + H+ + Phosphoenolpyruvate → ATP + pyruvate  (cytosol)
   Genes: g.1468.peg.641

10. L-Lactate Dehydrogenase, EC 1.1.1.27
   (S)-lactate + NAD+ ⇌ H+ + NADH + pyruvate  (cytosol)
   Genes: g.1468.peg.999 or g.1468.peg.999

11. Pyruvate,phosphate dikinase., EC 2.7.9.1
   ATP + phosphate + pyruvate → AMP + H+ + Phosphoenolpyruvate + Diphosphate  (cytosol)
   Genes: g.1468.peg.4205

12. aldose 1-epimerase (glucose), reversible
   beta D-glucose ⇌ D-glucose  (cytosol)
   Genes: g.1468.peg.1465

13. Hexokinase (D-Glucose:ATP), EC 2.7.1.1, 2.7.1.2
   ATP + D-glucose → ADP + D-Glucose 6-phosphate + H+  (cytosol)
   Genes: 439375.7.peg.1396

14. alpha-D-Glucose 6-phosphate ketol-isomerase, EC 5.1.3.15, 5.3.1.9
   D-Glucose 6-phosphate ⇌ beta-D-glucose 6-phosphate  (cytosol)
   Genes: g.1468.peg.3708

15. beta-D-Glucose 6-phosphate ketol-isomerase, EC 5.3.1.9
   beta-D-glucose 6-phosphate ⇌ D-Fructose 6-phosphate  (cytosol)
   Genes: g.1468.peg.3708

16. Phosphofructokinase, EC 2.7.1.11
   ATP + D-Fructose 6-phosphate → ADP + D-Fructose 1,6-bisphosphate + H+  (cytosol)

17. Fructose-Bisphosphate Aldolase, EC 4.1.2.13
   D-Fructose 1,6-bisphosphate ⇌ Dihydroxyacetone phosphate + Glyceraldehyde 3-phosphate  (cytosol)
   Genes: 439375.7.peg.1238 or 439375.7.peg.3051

18. Triose-Phosphate Isomerase, EC 5.3.1.1
   Dihydroxyacetone phosphate ⇌ Glyceraldehyde 3-phosphate  (cytosol)
   Genes: 439375.7.peg.2156 or 439375.7.peg.3053

19. Glyceraldehyde-3-Phosphate Dehydrogenase, EC 1.2.1.12, 1.2.1.59
   Glyceraldehyde 3-phosphate + NAD+ + phosphate ⇌ 3-Phospho-D-glyceroyl phosphate + H+ + NADH  (cytosol)
   Genes: 439375.7.peg.1242

20. Diphosphoglyceromutase, EC 5.4.2.4
   3-Phospho-D-glyceroyl phosphate ⇌ 2,3-bisphosphonato-D-glycerate(5-) + H+  (cytosol)
   Genes: g.1468.peg.2561

21. D-Glyceraldehyde-3-phosphate:NADP+ oxidoreductase(phosphorylating)
   Glyceraldehyde 3-phosphate + NADP+ + phosphate ⇌ 3-Phospho-D-glyceroyl phosphate + H+ + NADPH  (cytosol)
   Genes: 439375.7.peg.1242

22. Phosphoglycerate Kinase, EC 2.7.2.3
   3-Phospho-D-glycerate + ATP ⇌ 3-Phospho-D-glyceroyl phosphate + ADP  (cytosol)
   Genes: 439375.7.peg.1240

23. Fructose-Bisphosphatase, EC 3.1.3.11
   D-Fructose 1,6-bisphosphate + H2O → D-Fructose 6-phosphate + phosphate  (cytosol)
   Genes: 439375.7.peg.2020 or 439375.7.peg.3050

24. Glucose-6-Phosphate Isomerase, EC 5.3.1.9
   D-Glucose 6-phosphate ⇌ D-Fructose 6-phosphate  (cytosol)
   Genes: 439375.7.peg.392

25. Phosphoglucomutase, EC 5.4.2.2, 5.4.2.5, 5.4.2.8
   D-Glucose 1-phosphate ⇌ D-Glucose 6-phosphate  (cytosol)
   Genes: g.1468.peg.4123

26. ATPD-glucose 6-phosphotransferase
   ATP + beta D-glucose → ADP + beta-D-glucose 6-phosphate + H+  (cytosol)
   Genes: g.1468.peg.498

27. Phosphoenolpyruvate Carboxykinase (GTP)
   GTP + Oxaloacetate → CO2 + GDP + Phosphoenolpyruvate  (cytosol)
   Genes: g.1468.peg.807

28. Phosphoglycerate Mutase, EC 5.4.2.1, 5.4.2.11, 5.4.2.12
   D-Glycerate 2-phosphate ⇌ 3-Phospho-D-glycerate  (cytosol)
   Genes: 439375.7.peg.1391

Subsystem: Glycolysis/gluconeogenesis